One subsystem of 1009464.3 (emmamglass/bacterialvaginosis_interactions), a genome-scale metabolic model of Gardnerella vaginalis HMP9231: 4 reactions and 2 genes.
The model file names no subsystems; reactions are grouped by the subsystem or pathway that their identifiers have in BiGG, VMH, KEGG or MetaCyc, so a group may be only a fragment of its pathway.
The model names genes by KEGG entries, such as gvg:HMPREF0421_20336. These are probably homologs, not this organism's own genes.

- Pyridoxol + NADP <-> Pyridoxal + NADPH + H+ in the cytosol. PYRIDOXINE-4-DEHYDROGENASE-RXN (EC 1.1.1.65), encoded by gvg:HMPREF0421_20336.
- ATP + Pyridoxal <-> Pyridoxal phosphate + ADP + H+ in the cytosol. ATP:pyridoxal 5'-phosphotransferase (EC 2.7.1.35), no gene assigned.
- 4-(Phosphonooxy)-threonine + H2O -> 4-Hydroxy-L-threonine + Phosphate in the cytosol. O-Phospho-4-hydroxy-L-threonine phospho-lyase (adding water) (EC 4.2.3.1), encoded by gvh:HMPREF9231_0704.
- L-Glutamine + Glyceraldehyde3-phosphate + D-Ribulose5-phosphate -> 3 H2O + Phosphate + Pyridoxal phosphate + L-Glutamate + H+ in the cytosol. Pyridoxal 5-Phosphate Synthase, no gene assigned.

Genes: gvg:HMPREF0421_20336, gvh:HMPREF9231_0704

Subsystem: Vitamin B6 metabolism